SRR9220488.asm1 (Gibbons-Lab/2021_microbiome_course_data): Central Metabolism
Organism: an organism or community that the file does not name
7 reactions and 13 genes.
The model file names no subsystems; reactions are grouped by the subsystem or pathway that their identifiers have in BiGG, VMH, KEGG or MetaCyc, so a group may be only a fragment of its pathway.

- 3-Hydroxypropanal + H+ + NADH ⇌ 1,3-Propanediol + NAD+ in the cytosol. 1,3-propanediol dehydrogenase (EC 1.1.1.202), encoded by k141_633_4.
- FAD + Glycerol 3-phosphate ⇌ Dihydroxyacetone phosphate + FADH2 in the cytosol. Glycerol-3-phosphate dehydrogenase (FAD) (EC 1.1.5.3, 1.1.99.5), encoded by k141_230_83.
- Butanoyl-CoA ⇌ Isobutyryl-CoA in the cytosol. Isobutyryl-CoA mutase (EC 5.4.99.13), encoded by k141_291_79.
- Myo-Inositol + NAD+ → 2-Inosose + H+ + NADH in the cytosol. Inositol 2-dehydrogenase (EC 1.1.1.18), encoded by k141_381_91.
- Acetoacetate + Succinyl-CoA ⇌ Acetoacetyl-CoA + Succinate in the cytosol. 3-oxoacid CoA-transferase (Succinyl-CoA: acetoacetate) (EC 2.8.3.5), encoded by k141_598_13 or (k141_475_171 and k141_475_172).
- 2 H+ [periplasm] + Menaquinone 8 [cytosol] + Succinate [cytosol] → Fumarate [cytosol] + 2 H+ [cytosol] + Menaquinol 8 [cytosol]. Fumarate reductase / succinate dehydrogenase (irreversible) (periplasmic, membrane potential dissipating), encoded by k141_730_19 or (k141_104_7 and k141_104_8).
- ATP + Phosphate + Pyruvate → AMP + H+ + Phosphoenolpyruvate + Diphosphate in the cytosol. Pyruvate,phosphate dikinase. (EC 2.7.9.1), encoded by k141_251_1 or k141_307_3 or k141_381_13.

Genes: k141_633_4, k141_730_19, k141_104_7, k141_104_8, k141_230_83, k141_291_79, k141_381_91, k141_598_13, k141_475_171, k141_475_172, k141_251_1, k141_307_3, k141_381_13